Generated from BioCyc Pathway/Genome Database (bernardnguyen/RetSynth): docosahexaenoate biosynthesis III (6-desaturase, mammals)
Organism: an organism or community that the file does not name
9 reactions and 22 genes.

reaction | equation | compartment | EC | gene rule | PMID
RXN-16082 | malonyl-CoA + docosapentaenoyl-CoA + H+ => 3-oxo-tetracosapentaenoyl-CoA + CoA + CO2 | CCO-CYTOSOL | 2.3.1.- | ENSG00000096256 | -
RXN-16129 | 3-oxo-tetracosapentaenoyl-CoA + NADPH + H+ => (3R)-hydroxy-tetracosapentaenoyl-CoA + NADP+ | CCO-CYTOSOL | 1.1.1.330 | - | -
RXN-16130 | (3R)-hydroxy-tetracosapentaenoyl-CoA => (2Z,9Z,12Z,15Z,18Z,21Z)-tetracosahexaenoyl-CoA + H2O | CCO-CYTOSOL | 4.2.1.134 | () or (G-15311) or (HS05792) or (YKR009C) or (G-43701) | -
RXN-16131 | (2Z,9Z,12Z,15Z,18Z,21Z)-tetracosahexaenoyl-CoA + NADPH + H+ => (9Z,12Z,15Z,18Z,21Z)-tetracosapentaenoyl-CoA + NADP+ | CCO-CYTOSOL | 1.3.1.93 | - | -
RXN-16132 | (9Z,12Z,15Z,18Z,21Z)-tetracosapentaenoyl-CoA + oxygen + 2 a ferrocytochrome b5 + 2 H+ => (6Z,9Z,12Z,15Z,18Z,21Z)-tetracosahexaenoyl-CoA + 2 H2O + 2 a ferricytochrome b5 | CCO-CYTOSOL | 1.14.19.3 | HS05918 | -
RXN-16134 | (6Z,9Z,12Z,15Z,18Z,21Z)-tetracosahexaenoyl-CoA + oxygen => (2E,6Z,9Z,12Z,15Z,18Z,21Z)-tetracosaheptaenoyl-CoA + hydrogen peroxide | CCO-CYTOSOL | 1.3.3.6 | (AT4G16760) or (AT5G65110) or (AT1G06290) or (AT3G51840) or (HS08589) or (YGL205W) or (G-17856) | -
RXN-16135 | (2E,6Z,9Z,12Z,15Z,18Z,21Z)-tetracosaheptaenoyl-CoA + H2O => (3S)-hydroxy-(6Z,9Z,12Z,15Z,18Z,21Z)-tetracosahexaenoyl-CoA | CCO-CYTOSOL | 4.2.1.17 | () or () or () or (G-9338) or (AT4G29010) or (HS03720) or (HS05132) or (b2341) or (b3846) | -
RXN-16136 | (3S)-hydroxy-(6Z,9Z,12Z,15Z,18Z,21Z)-tetracosahexaenoyl-CoA + NAD+ => 3-oxo-(6Z,9Z,12Z,15Z,18Z,21Z)-tetracosahexaenoyl-CoA + NADH + H+ | CCO-CYTOSOL | 1.1.1.- | () or () or () or (G-9338) or (HS01071) or (HS06563) or (HS03720) or (AT3G06860) or (b2341) or (b3846) | -
RXN-16137: rxn07727 | 3-oxo-(6Z,9Z,12Z,15Z,18Z,21Z)-tetracosahexaenoyl-CoA + CoA => docosahexaenoyl-CoA + acetyl-CoA | CCO-CYTOSOL | 2.3.1.16 | - | -